One subsystem of MM130.1 (migp11/consistency-analysis), a genome-scale metabolic model of an organism or community that the file does not name: 24 reactions and 1 gene.

1. (S)-malate:NAD+ oxidoreductase, EC 1.1.1.37
   NAD + 2-Hydroxybutanedioic acid <-> NADH + Oxaloacetate + H+  (cytosol)
   Genes: GENE

2. Citrate oxaloacetate-lyase ((pro-3S)-CH2COO- -> acetyl-CoA), EC 2.3.3.1
   Oxaloacetate + Acetyl-CoA + H2O -> CoA + Citrate + H+  (cytosol)
   Genes: GENE

3. ATP:citrate oxaloacetate-lyase ((pro-3S)-CH2COO- ->acetyl-CoA), EC 2.3.3.8
   CoA + ATP + Citrate <-> Oxaloacetate + Phosphate + Acetyl-CoA + ADP  (cytosol)
   Genes: GENE

4. Citrate oxaloacetate-lyase ((pro-3S)-CH2COO- -->acetate), EC 4.1.3.6
   Citrate <-> Oxaloacetate + Acetate  (cytosol)
   Genes: GENE

5. (S)-Malate:(acceptor) oxidoreductase, EC 1.1.99.16
   FAD + 2-Hydroxybutanedioic acid <-> Oxaloacetate + FADH2  (cytosol)
   Genes: GENE

6. Malate dehydrogenase (ubiquinone 8 as acceptor), EC 1.1.99.16
   Ubiquinone-8 + 2-Hydroxybutanedioic acid <-> Ubiquinol-8 + Oxaloacetate  (cytosol)
   Genes: GENE

7. citrate hydro-lyase, EC 4.2.1.3
   Citrate <-> Isocitrate  (cytosol)
   Genes: GENE

8. Isocitrate:NAD+ oxidoreductase (decarboxylating), EC 1.1.1.41
   Isocitrate + NAD -> NADH + CO2 + 2-Oxoglutarate  (cytosol)
   Genes: GENE

9. 2-Oxoglutarate:Thiamin diphosphate 2-oxidoreductase(decarboxylating, EC 1.2.4.2
   TPP + 2-Oxoglutarate + H+ -> CO2 + 3-Carboxy-1-hydroxypropyl-ThPP  (cytosol)
   Genes: GENE

10. 3-Carboxy-1-hydroxypropyl-ThPP:lipoamde, EC 1.2.4.2
   Enzyme N6-(lipoyl)lysine + 3-Carboxy-1-hydroxypropyl-ThPP -> [Dihydrolipoyllysine-residue succinyltransferase] S-succinyldihydrolipoyllysine + TPP  (cytosol)
   Genes: GENE

11. succinyl-CoA:enzyme N6-(dihydrolipoyl)lysine S-succinyltransferase, EC 2.3.1.61
   CoA + [Dihydrolipoyllysine-residue succinyltransferase] S-succinyldihydrolipoyllysine -> Enzyme N6-(dihydrolipoyl)lysine + Succinyl-CoA  (cytosol)
   Genes: GENE

12. Succinate:CoA ligase (ADP-forming), EC 6.2.1.5
   Succinate + ATP + CoA <-> Succinyl-CoA + Phosphate + ADP  (cytosol)
   Genes: GENE

13. 2-oxoglutarate synthase (rev), EC 1.2.7.3
   Succinyl-CoA + CO2 + Reducedferredoxin + H+ <-> Oxidizedferredoxin + CoA + 2-Oxoglutarate  (cytosol)
   Genes: GENE

14. Dihydrolipoamide:NAD+ oxidoreductase, EC 1.8.1.4
   Enzyme N6-(dihydrolipoyl)lysine + NAD <-> Enzyme N6-(lipoyl)lysine + NADH + H+  (cytosol)
   Genes: GENE

15. Isocitrate:NADP+ oxidoreductase (decarboxylating), EC 1.1.1.42
   NADP + Isocitrate -> NADPH + Oxalosuccinate + H+  (cytosol)
   Genes: GENE

16. Oxalosuccinate:NADP+ oxidoreductase (decarboxylating), EC 1.1.1.42
   Oxalosuccinate + H+ -> CO2 + 2-Oxoglutarate  (cytosol)
   Genes: GENE

17. isocitrate hydro-lyase, EC 4.2.1.3
   Isocitrate <-> H2O + cis-Aconitate  (cytosol)
   Genes: GENE

18. citrate hydro-lyase, EC 4.2.1.3
   Citrate <-> H2O + cis-Aconitate  (cytosol)
   Genes: GENE

19. (S)-Malate hydro-lyase, EC 4.2.1.2
   2-Hydroxybutanedioic acid <-> H2O + Fumarate  (cytosol)
   Genes: GENE

20. Succinate:(acceptor) oxidoreductase, EC 1.3.99.1
   FAD + Succinate <-> Fumarate + FADH2  (cytosol)
   Genes: GENE

21. fumarate reductase, EC 1.3.99.1
   Menaquinol 8 + Fumarate <-> Succinate + Menaquinone 8  (cytosol)
   Genes: GENE

22. fumarate reductase, EC 1.3.99.1
   2-Demethylmenaquinol 8 + Fumarate <-> Succinate + 2-Demethylmenaquinone 8  (cytosol)
   Genes: GENE

23. succinate dehydrogenase (irreversible), EC 1.3.99.1
   Succinate + Ubiquinone-8 <-> Ubiquinol-8 + Fumarate  (cytosol)
   Genes: GENE

24. Malate dehydrogenase (menaquinone 8 as acceptor), EC 1.1.99.16
   2-Hydroxybutanedioic acid + Menaquinone 8 -> Oxaloacetate + Menaquinol 8  (cytosol)
   Genes: GENE

Subsystem: TCA Cycle